Lactobacillus parabuchneri strain FAM23165 (Tjmoutinho/Lactobacillus): Glyoxylate and dicarboxylate metabolism
Organism: Lentilactobacillus parabuchneri
8 reactions and 7 genes.
The model file names no subsystems; reactions are grouped by the subsystem or pathway that their identifiers have in BiGG, VMH, KEGG or MetaCyc, so a group may be only a fragment of its pathway.

1. (R)-Glycerate:NAD+ oxidoreductase, EC 1.1.1.60
   NAD + Glycerate <=> NADH + H+ + Tartronate semialdehyde  (cytosol)
   Genes: 152331_._21_._peg_._305 or 152331_._21_._peg_._305

2. (R)-Glycerate:NADP+ oxidoreductase, EC 1.1.1.60
   NADP + Glycerate <=> NADPH + H+ + Tartronate semialdehyde  (cytosol)
   Genes: 152331_._21_._peg_._305 or 152331_._21_._peg_._305

3. Glycolate:NADP+ oxidoreductase, EC 1.1.1.26, 1.1.1.79
   NADP + Glycolate <=> NADPH + Glyoxalate + H+  (cytosol)
   Genes: 152331_._21_._peg_._787 and 152331_._21_._peg_._787

4. Glycolate:NAD+ oxidoreductase, EC 1.1.1.26, 1.1.1.29, 1.1.99.14
   NAD + Glycolate <=> NADH + Glyoxalate + H+  (cytosol)
   Genes: (152331_._21_._peg_._787 and 152331_._21_._peg_._787) or 152331_._21_._peg_._787

5. 4-hydroxy-2-oxoglutarate glyoxylate-lyase (pyruvate-forming), EC 4.1.3.16, 4.1.3.42
   4-Hydroxy-2-oxoglutarate <=> Pyruvate + Glyoxalate  (cytosol)
   Genes: ((152331_._21_._peg_._913 or 152331_._21_._peg_._965) and (152331_._21_._peg_._913 or 152331_._21_._peg_._965)) or (152331_._21_._peg_._913 or 152331_._21_._peg_._965)

6. glycine synthase, EC 1.4.4.2, 1.8.1.4, 2.1.2.10
   NAD + Glycine + Tetrahydrofolate <=> NADH + CO2 + NH3 + 5-10-Methylenetetrahydrofolate  (cytosol)
   Genes: 152331_._21_._peg_._595

7. Formate:NAD+ oxidoreductase, EC 1.17.1.9, 1.2.1.2
   NAD + Formate => NADH + CO2  (cytosol)
   Genes: 152331_._21_._peg_._985

8. hydroxypyruvate carboxy-lyase (glycolaldehyde-forming), EC 4.1.1.40
   H+ + Hydroxypyruvate <=> CO2 + Glycolaldehyde  (cytosol)
   Genes: 152331_._21_._peg_._1644

Genes: 152331_._21_._peg_._305, 152331_._21_._peg_._787, 152331_._21_._peg_._595, 152331_._21_._peg_._913, 152331_._21_._peg_._965, 152331_._21_._peg_._985, 152331_._21_._peg_._1644